One subsystem of Lactobacillus johnsonii strain UMNLJ54 (Tjmoutinho/Lactobacillus), a genome-scale metabolic model of Lactobacillus johnsonii: 6 reactions and 5 genes.
The model file names no subsystems; reactions are grouped by the subsystem or pathway that their identifiers have in BiGG, VMH, KEGG or MetaCyc, so a group may be only a fragment of its pathway.

1. ATP:thiamine diphosphotransferase, EC 2.7.6.2
   ATP + Thiamin <=> AMP + TPP + H+  (cytosol)
   Genes: 33959_._338_._peg_._1665

2. ATP:thiamin-phosphate phosphotransferase, EC 2.7.4.16
   ATP + H+ + Thiamine phosphate <=> ADP + TPP  (cytosol)
   Genes: 33959_._338_._peg_._1184

3. Thiamin hydrolase, EC 3.5.99.2
   H2O + Thiamin => H+ + Toxopyrimidine + 4-Methyl-5--2-hydroxyethyl-thiazole  (cytosol)
   Genes: 33959_._338_._peg_._148

4. ATP:4-amino-5-hydroxymethyl-2-methylpyrimidine 5-phosphotransferase, EC 2.7.1.49
   ATP + Toxopyrimidine <=> ADP + H+ + 4-Amino-5-phosphomethyl-2-methylpyrimidine  (cytosol)
   Genes: 33959_._338_._peg_._1721

5. ATP:4-amino-2-methyl-5-phosphomethylpyrimidine phosphotransferase, EC 2.7.4.7
   ATP + H+ + 4-Amino-5-phosphomethyl-2-methylpyrimidine <=> ADP + 4-Amino-2-methyl-5-diphosphomethylpyrimidine  (cytosol)
   Genes: 33959_._338_._peg_._1721

6. 1-Deoxy-D-xylulose-5-phosphate pyruvate-lyase (carboxylating), EC 2.2.1.7
   Pyruvate + H+ + Glyceraldehyde3-phosphate => CO2 + 1-deoxy-D-xylulose5-phosphate  (cytosol)
   Genes: 33959_._338_._peg_._759

Subsystem: Thiamine metabolism